Pyruvate metabolism in Streptobacillus moniliformis (strain ATCC 14647 / DSM 12112 / NCTC 10651 / 9901)
Subsystem of Path2Models BMID000000140331, a genome-scale metabolic model of Streptobacillus moniliformis (strain ATCC 14647 / DSM 12112 / NCTC 10651 / 9901). It holds 27 reactions and 23 genes.
The model assigns no subsystems; reactions are grouped by the KEGG pathway of their KEGG reaction, so a group may be only a fragment of its pathway. Arrows are two-way because the pipeline did not curate directions.

1. Acetyl-CoA:acetyl-CoA C-acetyltransferase (MNXR341_i), EC 2.3.1.16, 2.3.1.9
   CoA + acetoacetyl-CoA(4-) ⇌ 2 acetyl-CoA(4-)  (intracellular)
   Genes: SMON_RS06575 [Smon_1292]
   KEGG R00238

2. acetyl-CoA:enzyme N6-(dihydrolipoyl)lysine S-acetyltransferase (MNXR15075_i), EC 2.3.1.12
   dihydrolipoylprotein + acetyl-CoA(4-) ⇌ CoA + [Dihydrolipoyllysine-residue acetyltransferase] S-acetyldihydrolipoyllysine  (intracellular)
   Genes: SMON_RS06200 [Smon_1216] or lpdA [Smon_1215] or SMON_RS06205 [Smon_1217] or SMON_RS06210 [Smon_1218]
   KEGG R02569

3. R03270 (MNXR59470_i), EC 1.2.4.1
   H(+) + [Dihydrolipoyllysine-residue acetyltransferase] S-acetyldihydrolipoyllysine + Thiamine diphosphate ⇌ 2-Hydroxyethyl-ThPP + Enzyme N6-(lipoyl)lysine  (intracellular)
   Genes: SMON_RS06205 [Smon_1217] or SMON_RS06210 [Smon_1218] or lpdA [Smon_1215] or SMON_RS06200 [Smon_1216]
   KEGG R03270

4. pyruvate:thiamin diphosphate acetaldehydetransferase (decarboxylating) (MNXR59103_i), EC 1.2.4.1, 2.2.1.6, 4.1.1.1
   H(+) + H(+) + pyruvate + Thiamine diphosphate ⇌ CO(2) + 2-Hydroxyethyl-ThPP  (intracellular)
   Genes: SMON_RS06205 [Smon_1217] or SMON_RS06210 [Smon_1218] or lpdA [Smon_1215] or SMON_RS06200 [Smon_1216] or MetaCyc_GHY8_1265_MONOMER
   KEGG R00014

5. phosphate:oxaloacetate carboxy-lyase (adding phosphate;phosphoenolpyruvate-forming) (MNXR4381_i), EC 4.1.1.31
   H(+) + oxaloacetate + phosphate ⇌ CO(2) + H2O + phosphoenolpyruvate  (intracellular)
   Genes: ppc [Smon_0707]
   KEGG R00345

6. pyruvate:ferredoxin 2-oxidoreductase (CoA-acetylating) (MNXR56605_i), EC 1.2.7.-, 1.2.7.1
   H(+) + CO(2) + reduced ferredoxin + acetyl-CoA(4-) ⇌ CoA + oxidized ferredoxin + pyruvate  (intracellular)
   Genes: pflB [Smon_1058] or lpdA [Smon_1215] or SMON_RS06200 [Smon_1216] or SMON_RS06205 [Smon_1217] or SMON_RS06210 [Smon_1218] or nifJ [Smon_0300] or MetaCyc_GHY8_314_MONOMER
   KEGG R01196

7. (S)-Lactate:NAD+ oxidoreductase (MNXR3215_i), EC 1.1.1.27
   H(+) + NADH(2-) + pyruvate ⇌ (S)-lactate + NAD(+)  (intracellular)
   Genes: SMON_RS04980 [Smon_0985] or MetaCyc_GHY8_1015_MONOMER
   KEGG R00703

8. (S)-Lactate:ferricytochrome-c 2-oxidoreductase (MNXR3190_i), EC 1.1.2.3
   2 H(+) + pyruvate + 2 ferrocytochrome c ⇌ (S)-lactate + 2 ferricytochrome c  (intracellular)
   Genes: SMON_RS04980 [Smon_0985]
   KEGG R00196

9. (S)-Lactate:oxaloacetate oxidoreductase (MNXR6946_i), EC 1.1.99.7
   pyruvate + (S)-malate ⇌ (S)-lactate + oxaloacetate  (intracellular)
   Genes: SMON_RS04980 [Smon_0985]
   KEGG R01447

10. (S)-lactaldehyde:NAD+ oxidoreductase (MNXR3204_i), EC 1.2.1.-, 1.2.1.21, 1.2.1.22
   H2O + (S)-lactaldehyde + NAD(+) ⇌ 2 H(+) + NADH(2-) + (S)-lactate  (intracellular)
   KEGG R01446

11. enzyme N6-(dihydrolipoyl)lysine:NAD+ oxidoreductase (MNXR60456_i), EC 1.8.1.4
   H(+) + NADH(2-) + Enzyme N6-(lipoyl)lysine ⇌ dihydrolipoylprotein + NAD(+)  (intracellular)
   Genes: lpdA [Smon_1215] or SMON_RS06200 [Smon_1216] or SMON_RS06205 [Smon_1217] or SMON_RS06210 [Smon_1218]
   KEGG R07618

12. acetaldehyde:NAD+ oxidoreductase (CoA-acetylating) (MNXR353_i), EC 1.2.1.10
   H(+) + NADH(2-) + acetyl-CoA(4-) ⇌ CoA + acetaldehyde + NAD(+)  (intracellular)
   Genes: adhE [Smon_1052] or MetaCyc_GHY8_830_MONOMER
   KEGG R00228

13. Acetaldehyde:NAD+ oxidoreductase (MNXR657_i), EC 1.17.1.4, 1.2.1.18, 1.2.1.19, 1.2.1.21, 1.2.1.22, 1.2.1.24, 1.2.1.28, 1.2.1.3, 1.2.1.31, 1.2.1.32, 1.2.1.36, 1.2.1.39, 1.2.1.41, 1.2.1.46, 1.2.1.47, 1.2.1.48, 1.2.1.5, 1.2.1.69, 1.2.1.8, 1.5.1.12
   H2O + acetaldehyde + NAD(+) ⇌ 2 H(+) + NADH(2-) + acetate  (intracellular)
   Genes: MetaCyc_GHY8_830_MONOMER
   KEGG R00710

14. ATP:acetate phosphotransferase (MNXR390_i), EC 2.7.2.1, 2.7.2.15
   acetyl phosphate(2-) + ADP ⇌ acetate + ATP  (intracellular)
   Genes: SMON_RS00375 [Smon_0077] or MetaCyc_GHY8_77_MONOMER or MetaCyc_GHY8_827_MONOMER
   KEGG R00315

15. diphosphate:acetate phosphotransferase (MNXR8294_i), EC 2.7.2.12
   acetyl phosphate(2-) + phosphate ⇌ diphosphate(3-) + acetate  (intracellular)
   Genes: SMON_RS00375 [Smon_0077]
   KEGG R00320

16. Acetate:CoA ligase (ADP-forming) (MNXR9724_i), EC 6.2.1.13
   CoA + acetate + ATP ⇌ acetyl-CoA(4-) + ADP + phosphate  (intracellular)
   KEGG R00229

17. acetyl-CoA:phosphate acetyltransferase (MNXR4502_i), EC 2.3.1.8
   CoA + acetyl phosphate(2-) ⇌ acetyl-CoA(4-) + phosphate  (intracellular)
   Genes: pta [Smon_0076] or MetaCyc_GHY8_76_MONOMER
   KEGG R00230

18. Acetyl-CoA:formate C-acetyltransferase (MNXR4175_i), EC 1.97.1.4, 2.3.1.54
   CoA + pyruvate ⇌ acetyl-CoA(4-) + formate  (intracellular)
   Genes: pflB [Smon_1058] or lpdA [Smon_1215] or SMON_RS06200 [Smon_1216] or SMON_RS06205 [Smon_1217] or SMON_RS06210 [Smon_1218] or MetaCyc_GHY8_1092_MONOMER
   KEGG R00212

19. (R)-Lactate:NAD+ oxidoreductase (MNXR3212_i), EC 1.1.1.28
   H(+) + NADH(2-) + pyruvate ⇌ (R)-lactate + NAD(+)  (intracellular)
   Genes: SMON_RS01130 [Smon_0230]
   KEGG R00704

20. (S)-malate:NAD+ oxidoreductase (MNXR3464_i), EC 1.1.1.299, 1.1.1.37, 1.1.1.38
   H(+) + NADH(2-) + oxaloacetate ⇌ NAD(+) + (S)-malate  (intracellular)
   Genes: MetaCyc_GHY8_1015_MONOMER
   KEGG R00342

21. (S)-malate hydro-lyase (fumarate-forming) (MNXR2338_i), EC 4.2.1.2
   H2O + fumarate(2-) ⇌ (S)-malate  (intracellular)
   KEGG R01082

22. ATP:oxaloacetate carboxy-lyase (transphosphorylating;phosphoenolpyruvate-forming) (MNXR4383_i), EC 4.1.1.49
   CO(2) + ADP + phosphoenolpyruvate ⇌ ATP + oxaloacetate  (intracellular)
   Genes: ppc [Smon_0707]
   KEGG R00341

23. GTP:oxaloacetate carboxy-lyase (adding GTP;phosphoenolpyruvate-forming) (MNXR55831_i), EC 4.1.1.32
   H(+) + oxaloacetate + GTP ⇌ CO(2) + GDP(2-) + phosphoenolpyruvate  (intracellular)
   Genes: ppc [Smon_0707]
   KEGG R00431

24. ITP:oxaloacetate carboxy-lyase (adding ITP; phosphoenolpyruvate-forming) (MNXR57656_i), EC 4.1.1.32, 4.1.1.49
   H(+) + CO(2) + phosphoenolpyruvate + IDP ⇌ ITP(3-) + oxaloacetate  (intracellular)
   Genes: ppc [Smon_0707]
   KEGG R00726

25. ATP:pyruvate 2-O-phosphotransferase (MNXR4545_i), EC 2.7.1.40
   pyruvate + ATP ⇌ H(+) + ADP + phosphoenolpyruvate  (intracellular)
   Genes: pykF [Smon_0413] or MetaCyc_GHY8_427_MONOMER
   KEGG R00200

26. NTP:pyruvate O2-phosphotransferase (MNXR15015_i), EC 2.7.1.40
   pyruvate + ribonucleoside triphosphate ⇌ ribonucleoside diphosphate + phosphoenolpyruvate  (intracellular)
   Genes: pykF [Smon_0413]
   KEGG R02320

27. ATP:pyruvate,water phosphotransferase (MNXR4414_i), EC 2.7.9.2
   H2O + pyruvate + ATP ⇌ 2 H(+) + AMP + phosphoenolpyruvate + phosphate  (intracellular)
   Genes: pykF [Smon_0413]
   KEGG R00199

Genes: SMON_RS06205, SMON_RS06210, lpdA, SMON_RS06200, MetaCyc_GHY8_1265_MONOMER, SMON_RS04980, MetaCyc_GHY8_1015_MONOMER, pykF, MetaCyc_GHY8_427_MONOMER, SMON_RS06575, adhE, MetaCyc_GHY8_830_MONOMER, pta, MetaCyc_GHY8_76_MONOMER, SMON_RS00375, MetaCyc_GHY8_77_MONOMER, MetaCyc_GHY8_827_MONOMER, ppc, SMON_RS01130, pflB, MetaCyc_GHY8_1092_MONOMER, nifJ, MetaCyc_GHY8_314_MONOMER